Purine metabolism in Bacteroides thetaiotaomicron
Subsystem of Bacteroides_thetaiotaomicron (ChildrenGutMicrobialGEMs), a genome-scale metabolic model of Bacteroides thetaiotaomicron. It holds 55 reactions.

reaction | equation | compartment | EC | gene rule | PMID
rxn05232: Ribonucleotide reductase: ATP | ATP + trdrd -> trdox + H2O + dATP | cyrosol | 1.17.4.2 | - | -
rxn00839: ATP:nucleoside-diphosphate phosphatransferase | ATP + dADP <-> ADP + dATP | cyrosol | 2.7.4.6 | - | -
rxn00379: ATP:sulfate adenylyltransferase | H+ + ATP + Sulfate <-> PPi + APS | cyrosol | 2.7.7.4 | - | -
rxn00361: ATP:adenylylsulfate 3'-phosphotransferase | ATP + APS <-> ADP + 3-phosphoadenylylsulfate | cyrosol | 2.7.1.25 | - | -
rxn00303: ATP:GTP 3'-pyrophosphotransferase | ATP + GTP <-> AMP + Guanosine 5'-triphosphate,3'-diphosphate | cyrosol | 2.7.6.5 | - | -
rxn00242: Guanosine-3',5'-bis(diphosphate) 3'-pyrophosphohydrolase | H2O + Guanosine 3',5'-bis(diphosphate) -> PPi + GDP | cyrosol | 3.1.7.2 | - | -
rxn01127: ATP:AMP phosphotransferase | ATP + dAMP <-> ADP + dADP | cyrosol | 2.7.4.11 | - | -
rxn01507: 2'-Deoxyadenosine 5'-monophosphate phosphohydrolase | H2O + dAMP -> H+ + Phosphate + Deoxyadenosine | cyrosol | 3.1.3.5 | - | -
rxn01859: Deoxyadenosine:orthophosphate ribosyltransferase | H+ + Phosphate + Deoxyadenosine <-> deoxyribose-1-phosphate + Adenine | cyrosol | 2.4.2.1 | - | -
rxn01138: Adenosine:orthophosphate ribosyltransferase | H+ + Phosphate + Adenosine <-> Adenine + Ribose 1-phosphate | cyrosol | 2.4.2.1 | - | -
rxn00927: Adenosine ribohydrolase | H2O + Adenosine <-> Adenine + D-Ribose | cyrosol | 3.2.2.1 | - | -
rxn01299: Inosine ribohydrolase | H2O + Inosine <-> D-Ribose + HYXN | cyrosol | 3.2.2.1 | - | -
rxn01226: Guanosine ribohydrolase | H2O + Guanosine <-> Guanine + D-Ribose | cyrosol | 3.2.2.1 | - | -
rxn01545: Xanthosine ribohydrolase | H2O + Xanthosine <-> XAN + D-Ribose | cyrosol | 3.2.2.1 | - | -
rxn01649: Xanthosine:orthophosphate ribosyltransferase | H+ + Phosphate + Xanthosine <-> Ribose 1-phosphate + XAN | cyrosol | 2.4.2.- | - | -
rxn01544: XMP:pyrophosphate phosphoribosyltransferase | XAN + PRPP -> PPi + XMP | cyrosol | 2.4.2.22 | - | -
rxn00917: Xanthosine-5'-phosphate:L-glutamine amido-ligase (AMP-forming) | ATP + H2O + L-Glutamine + XMP -> H+ + PPi + L-Glutamate + AMP + GMP | cyrosol | 6.3.5.2 | - | -
rxn00239: ATP:(d)GMP phosphotransferase | ATP + GMP <-> ADP + GDP | cyrosol | 2.7.4.8 | - | -
rxn00913: Guanosine 5'-monophosphate phosphohydrolase | H2O + GMP -> H+ + Phosphate + Guanosine | cyrosol | 3.1.3.5 | - | -
rxn01548: guanosine:orthophosphate ribosyltransferase | H+ + Phosphate + Guanosine <-> Guanine + Ribose 1-phosphate | cyrosol | 2.4.2.1 | - | -
rxn01446: Deoxyguanosine:orthophosphate ribosyltransferase | H+ + Phosphate + Deoxyguanosine <-> Guanine + deoxyribose-1-phosphate | cyrosol | 2.4.2.1 | - | -
rxn00915: GMP:pyrophosphate phosphoribosyltransferase | Guanine + PRPP -> PPi + GMP | cyrosol | 2.4.2.22 | - | -
rxn01225: Guanine aminohydrolase | H+ + H2O + Guanine -> NH3 + XAN | cyrosol | 3.5.4.3 | - | -
rxn01985: Deoxyinosine:orthophosphate ribosyltransferase | H+ + Phosphate + Deoxyinosine <-> deoxyribose-1-phosphate + HYXN | cyrosol | 2.4.2.1 | - | -
rxn00836: IMP:pyrophosphate phosphoribosyltransferase | PRPP + HYXN -> PPi + IMP | cyrosol | 2.4.2.8 | - | -
rxn00832: IMP 1,2-hydrolase (decyclizing) | H2O + IMP <-> FAICAR | cyrosol | 2.1.2.3 | - | -
rxn03137: 10-Formyltetrahydrofolate:5'-phosphoribosyl-5-amino-4- | 10-Formyltetrahydrofolate + AICAR <-> Tetrahydrofolate + FAICAR | cyrosol | 2.1.2.3 | - | -
rxn03004: 10-Formyltetrahydrofolate:5'-phosphoribosylglycinamide | 10-Formyltetrahydrofolate + GAR <-> H+ + Tetrahydrofolate + N-Formyl-GAR | cyrosol | 2.1.2.2 | - | -
rxn03084: 5'-Phosphoribosylformylglycinamide:L-glutamine amido-ligase | ATP + H2O + L-Glutamine + N-Formyl-GAR -> H+ + ADP + Phosphate + 5'-Phosphoribosylformylglycinamidine + L-Glutamate | cyrosol | 6.3.5.3 | - | -
rxn02937: 2-(Formamido)-N1-(5-phosphoribosyl)acetamidine cyclo-ligase | ATP + 5'-Phosphoribosylformylglycinamidine <-> H+ + ADP + Phosphate + AIR | cyrosol | 6.3.3.1 | - | -
rxn00834: IMP:NAD+ oxidoreductase | H2O + NAD + IMP <-> H+ + NADH + XMP | cyrosol | 1.1.1.205 | - | -
rxn01961: Xanthosine 5'-phosphate phosphohydrolase | H2O + XMP -> H+ + Phosphate + Xanthosine | cyrosol | 3.1.3.5 | - | -
rxn00838: IMP:L-aspartate ligase (GDP-forming) | GTP + L-Aspartate + IMP -> 2 H+ + GDP + Phosphate + Adenylosuccinate | cyrosol | 6.3.4.4 | - | -
rxn00800: N6-(1,2-Dicarboxyethyl)AMP AMP-lyase | Adenylosuccinate <-> Fumarate + AMP | cyrosol | 4.3.2.2 | - | -
rxn03136: 1-(5'-Phosphoribosyl)-5-amino-4-(N-succinocarboxamide)-imidazole | SAICAR <-> Fumarate + AICAR | cyrosol | 4.3.2.2 | - | -
rxn00831: Inosine 5'-monophosphate phosphohydrolase | H2O + IMP -> H+ + Phosphate + Inosine | cyrosol | 3.1.3.5 | - | -
rxn01358: inosine:orthophosphate ribosyltransferase | H+ + Phosphate + Inosine <-> Ribose 1-phosphate + HYXN | cyrosol | 2.4.2.1 | - | -
rxn00131: AMP phosphoribohydrolase | H2O + AMP <-> Adenine + ribose-5-phosphate | cyrosol | 3.2.2.4 | - | -
rxn00139: AMP:pyrophosphate phosphoribosyltransferase | Adenine + PRPP -> PPi + AMP | cyrosol | 2.4.2.7 | - | -
rxn02521: 2',3'-Cyclic AMP 3'-nucleotidohydrolase | H2O + 2',3'-Cyclic AMP -> 3'-AMP | cyrosol | 3.1.4.16 | - | -
rxn03147: 1-(5-Phosphoribosyl)-5-amino-4-carboxyimidazole:L-aspartate ligase | ATP + L-Aspartate + 5'-Phosphoribosyl-4-carboxy-5-aminoimidazole -> 2 H+ + ADP + Phosphate + SAICAR | cyrosol | 6.3.2.6 | - | -
rxn00515: ATP:nucleoside-diphosphate phosphatransferase | ATP + IDP <-> ADP + ITP | cyrosol | 2.7.4.6 | - | -
rxn03483: 2',3'-Cyclic GMP 3'-nucleotidohydrolase | H2O + 2',3'-Cyclic GMP -> Gp | cyrosol | 3.1.4.16 | - | -
rxn05234: Ribonucleotide reductase: GTP | trdrd + GTP -> trdox + H2O + dGTP | cyrosol | 1.17.4.2 | - | -
rxn01353: ATP:nucleoside-diphosphate phosphatransferase | ATP + dGDP <-> ADP + dGTP | cyrosol | 2.7.4.6 | - | -
rxn00790: 5-Phosphoribosylamine:pyrophosphate phosphoribosyltransferase | H2O + L-Glutamine + PRPP -> PPi + L-Glutamate + 5-Phosphoribosylamine | cyrosol | 2.4.2.14 | - | -
rxn02895: 5-Phospho-D-ribosylamine:glycine ligase (ADP-forming) | Glycine + ATP + 5-Phosphoribosylamine -> H+ + ADP + Phosphate + GAR | cyrosol | 6.3.4.13 | - | -
rxn00097: ATP:AMP phosphotransferase | ATP + AMP <-> 2 ADP | cyrosol | 2.7.4.3 | - | -
rxn01445: 2'-Deoxyguanosine 5'-monophosphate phosphohydrolase | H2O + dGMP -> H+ + Phosphate + Deoxyguanosine | cyrosol | 3.1.3.5 | - | -
rxn01509: ATP:(d)GMP phosphotransferase | ATP + dGMP <-> ADP + dGDP | cyrosol | 2.7.4.12 | - | -
rxn00132: Adenosine 5'-monophosphate phosphohydrolase | H2O + AMP -> H+ + Phosphate + Adenosine | cyrosol | 3.1.3.5 | - | -
rxn00237: ATP:nucleoside-diphosphate phosphatransferase | ATP + GDP <-> ADP + GTP | cyrosol | 2.7.4.6 | - | -
rxn00062: ATP phosphohydrolase (protein-secreting) | ATP + H2O -> H+ + ADP + Phosphate | cyrosol | 3.6.1.- | unknown gene | -
rxn04457 | H+ + 5-Hydroxy-2-oxo-4-ureido-2,5-dihydro-1H-imidazole-5-carboxylate -> CO2 + (R)-Allantoin | cyrosol | - | unknown gene | -
rxn04456 | H+ + 5-Hydroxy-2-oxo-4-ureido-2,5-dihydro-1H-imidazole-5-carboxylate -> CO2 + Allantoin | cyrosol | 4.1.1.- | unknown gene | -